biotin biosynthesis I in Ruminococcus sp. CAG:330
Subsystem of 1262954.0 (lanl/friendlyNets), a genome-scale metabolic model of Ruminococcus sp. CAG:330. It holds 5 reactions and 3 genes.
The model file names no subsystems; reactions are grouped by the subsystem or pathway that their identifiers have in BiGG, VMH, KEGG or MetaCyc, so a group may be only a fragment of its pathway.

- Malonyl-acp-methyl-ester + Malonyl-acyl-carrierprotein- ⇌ CO2 + ACP + 3-Ketoglutaryl-ACP-methyl-ester in the cytosol. 3-oxo-glutaryl-[acp] methyl ester synthase, encoded by CDE12471.1.
- 3-Ketoglutaryl-ACP-methyl-ester + NADPH + H+ ⇌ 3-Hydroxyglutaryl-ACP-methyl-ester + NADP in the cytosol. 3-oxo-glutaryl-[acp] methyl ester reductase (EC 1.1.1.100), encoded by CDE12472.1.
- 3-Hydroxyglutaryl-ACP-methyl-ester → Enoylglutaryl-ACP-methyl-esters + H2O in the cytosol. RXN-11477 (EC 4.2.1.59), encoded by CDE12469.1.
- 3-Ketopimeloyl-ACP-methyl-esters + NADPH + H+ ⇌ NADP + 3-hydroxypimeloyl-ACP-methyl-esters in the cytosol. 3-oxo-pimeloyl-[acp] methyl ester reductase (EC 1.1.1.100), encoded by CDE12472.1.
- 3-hydroxypimeloyl-ACP-methyl-esters → Enoylpimeloyl-ACP-methyl-esters + H2O in the cytosol. RXN-11481 (EC 4.2.1.59), encoded by CDE12469.1.